Folate metabolism in Staphylococcus aureus M1466
Subsystem of AGORA2 Staphylococcus aureus M1466, a genome-scale metabolic model of Staphylococcus aureus M1466, version 2.01. It holds 24 reactions and 18 genes.

- chorismate + L-glutamine -> 4-amino-4-deoxychorismate + L-glutamate in the cytosol. 4-amino-4-deoxychorismate synthase (EC 2.6.1.85), encoded by 1303787.3.655_21.peg or 1303787.3.656_22.peg. MetaNetX MNXR30623.
- 4-amino-4-deoxychorismate -> 4-Aminobenzoate + proton + Pyruvate in the cytosol. 4-aminobenzoate synthase (EC 4.1.3.38), encoded by 1303787.3.656_22.peg or 1303787.3.657.peg. MetaNetX MNXR467.
- 2-Amino-4-hydroxy-6-hydroxymethyl-7,8-dihydropteridine + 4-Aminobenzoate -> Dihydropteroate + Water in the cytosol. dihydropteroate synthase (EC 2.5.1.15), encoded by I896_RS10695. MetaNetX MNXR1587.
- ATP + Dihydropteroate + L-glutamate -> ADP + 7,8-Dihydrofolate + proton + hydrogenphosphate in the cytosol. dihydrofolate synthase (EC 6.3.2.12), encoded by 1303787.3.1718_11_19.peg. MetaNetX MNXR32670.
- 7,8-Dihydrofolate + Nicotinamide adenine dinucleotide phosphate <-> Folate + Nicotinamide adenine dinucleotide phosphate - reduced in the cytosol. dihydrofolate reductase (EC 1.5.1.3), encoded by I896_RS15480. MetaNetX MNXR2269.
- 7,8-Dihydrofolate + proton + Nicotinamide adenine dinucleotide phosphate - reduced <-> Nicotinamide adenine dinucleotide phosphate + 5,6,7,8-Tetrahydrofolate in the cytosol. Dihydrofolate Reductase (EC 1.5.1.3), encoded by 1303787.3.1405_12.peg. Rhea 15012; KEGG R00939; MetaNetX MNXR97401.
- ATP + L-glutamate + 5,6,7,8-Tetrahydrofolate -> ADP + proton + hydrogenphosphate + Tetrahydrofolyl-[Glu](2) in the cytosol. TetrahydrofolateL-glutamate gamma-ligase (ADP-forming) (EC 6.3.2.17), encoded by 1303787.3.1718_11_19.peg. MetaNetX MNXR82872.
- ATP + Formate + 5,6,7,8-Tetrahydrofolate -> 10-Formyltetrahydrofolate + ADP + hydrogenphosphate in the cytosol. Formate-Tetrahydrofolate Ligase (EC 6.3.2.17), encoded by I896_RS17335. MetaNetX MNXR2319.
- 10-Formyltetrahydrofolate + ATP + 4 L-glutamate -> 10-formyltetrahydrofolate-[Glu](5) + ADP + 3 Water + proton + hydrogenphosphate in the cytosol. Folylpolyglutamate Synthetase (10Fthf) (EC 6.3.2.17), encoded by I896_RS17000 and I896_RS17000. MetaNetX MNXR81305.
- Water + 5,10-Methenyltetrahydrofolate <-> 10-Formyltetrahydrofolate + proton in the cytosol. Methenyltetrahydrofolate Cyclohydrolase (EC 3.5.4.9), encoded by I896_RS17335 or (I896_RS13350 and I896_RS13350). Rhea 23703; KEGG R01655; MetaNetX MNXR101748.
- 2-Amino-4-hydroxy-6-hydroxymethyl-7,8-dihydropteridine diphosphate + 4-Aminobenzoate -> Dihydropteroate + Diphosphate in the cytosol. dihydropteroate synthase (EC 2.5.1.15), encoded by 1303787.3.457.peg. MetaNetX MNXR69004.
- 7,8-dihydroneopterin 3-triphosphate(4-) + 3 Water -> Dihydroneopterin + 2 proton + 3 hydrogenphosphate in the cytosol. alkaline phosphatase (Dihydroneopterin) (EC 3.1.3.1), encoded by I896_RS09600. MetaNetX MNXR603.
- Dihydroneopterin -> 2-Amino-4-hydroxy-6-hydroxymethyl-7,8-dihydropteridine + glycolaldehyde in the cytosol. dihydroneopterin aldolase (EC 4.1.2.25), encoded by 1303787.3.458_7.peg. MetaNetX MNXR1567.
- 2-Amino-4-hydroxy-6-hydroxymethyl-7,8-dihydropteridine + ATP -> 2-Amino-4-hydroxy-6-hydroxymethyl-7,8-dihydropteridine diphosphate + AMP + proton in the cytosol. 2-amino-4-hydroxy-6-hydroxymethyldihydropteridine diphosphokinase (EC 2.7.6.3), encoded by 1303787.3.459.peg. MetaNetX MNXR55638.
- meso-2,6-Diaminoheptanedioate + Water + Nicotinamide adenine dinucleotide phosphate <-> proton + L-2-Amino-6-oxopimelate + Nicotinamide adenine dinucleotide phosphate - reduced + Ammonium in the cytosol. Meso-diaminopimelate D-dehydrogenase (EC 1.4.1.16), encoded by 1303787.3.1380.peg. MetaNetX MNXR93769.
- 7,8-dihydroneopterin 3-triphosphate(4-) + Water -> Dihydroneopterin monophosphate + proton + Diphosphate in the cytosol. Dihydroneopterin triphosphate pyrophosphatase (EC 3.6.1.-), no gene assigned. MetaNetX MNXR1717.
- Dihydroneopterin monophosphate + Water -> Dihydroneopterin + hydrogenphosphate in the cytosol. Dihydroneopterin monophosphate dephosphorylase (EC 3.6.1.-), no gene assigned. MetaNetX MNXR1716.
- 5-formyltetrahydrofolate(2-) + ATP -> ADP + 5,10-Methenyltetrahydrofolate + hydrogenphosphate in the cytosol. 5-Formethyltetrahydrofolate Cyclo-Ligase (EC 6.3.3.2), encoded by I896_RS16375. Rhea 10491; KEGG R02301; MetaNetX MNXR99668.
- 5,10-Methylenetetrahydrofolate + Nicotinamide adenine dinucleotide phosphate <-> 5,10-Methenyltetrahydrofolate + Nicotinamide adenine dinucleotide phosphate - reduced in the cytosol. Methylenetetrahydrofolate Dehydrogenase (NADP) (EC 1.5.1.5), encoded by I896_RS13350 and I896_RS13350. Rhea 22815; KEGG R01220; MetaNetX MNXR101749.
- 5-Methyltetrahydrofolate + Nicotinamide adenine dinucleotide phosphate <-> 2 proton + 5,10-Methylenetetrahydrofolate + Nicotinamide adenine dinucleotide phosphate - reduced in the cytosol. methylenetetrahydrofolate reductase NADPH2 (EC 1.5.1.20), encoded by I896_RS05690. MetaNetX MNXR3645.
- GTP + Water -> Formamidopyrimidine nucleoside triphosphate in the cytosol. GTP 7, 8-8, 9-Dihydrolase (EC 3.5.4.16), encoded by I896_RS11020. MetaNetX MNXR2834.
- Formamidopyrimidine nucleoside triphosphate + Water -> 2,5-Diaminopyrimidine nucleoside triphosphate + Formate + proton in the cytosol. Formamidopyrimidine Nucleoside Triphosphate 7, 8-8, 9-Dihydrolase (EC 3.5.4.16), encoded by I896_RS11020. MetaNetX MNXR85297.
- 2,5-Diaminopyrimidine nucleoside triphosphate -> 2,5-Diamino-6-(5-triphosphoryl-3,4-trihydroxy-2-oxopentyl)- amino-4-oxopyrimidine in the cytosol. GTP 7, 8-8, 9-Dihydrolase (EC 3.5.4.16), encoded by I896_RS11020. MetaNetX MNXR74388.
- 7,8-dihydroneopterin 3-triphosphate(4-) + Water -> 2,5-Diamino-6-(5-triphosphoryl-3,4-trihydroxy-2-oxopentyl)- amino-4-oxopyrimidine in the cytosol. 2-Amino-4-Hydroxy-6- (Erythro-1, 2, 3-Trihydroxypropyl) Dihydropteridine Triphosphate 7, 8-8, 9-Dihydrolase (EC 3.5.4.16), encoded by I896_RS11020. MetaNetX MNXR74304.